Cardiolipin Biosynthesis CL(18:4(6Z,9Z,12Z,15Z)/16:0/14:0/18:4(6Z,9Z,12Z,15Z)) (SMP0219053)

Organism: Homo sapiens
Category: Metabolite Pathway / Metabolic

Description
Cardiolipin (CL) is an important component of the inner mitochondrial membrane where it constitutes about 20% of the total lipid composition. It is essential for the optimal function of numerous enzymes that are involved in mitochondrial energy metabolism (Wikipedia). Cardiolipin biosynthesis occurs mainly in the mitochondria, but there also exists an alternative synthesis route for CDP-diacylglycerol that takes place in the endoplasmic reticulum. This second route may supplement this pathway. All membrane-localized enzymes are coloured dark green in the image. First, dihydroxyacetone phosphate (or glycerone phosphate) from glycolysis is used by the cytosolic enzyme glycerol-3-phosphate dehydrogenase [NAD(+)] to synthesize sn-glycerol 3-phosphate. Second, the mitochondrial outer membrane enzyme glycerol-3-phosphate acyltransferase esterifies an acyl-group to the sn-1 position of sn-glycerol 3-phosphate to form 1-acyl-sn-glycerol 3-phosphate (lysophosphatidic acid or LPA). Third, the enzyme 1-acyl-sn-glycerol-3-phosphate acyltransferase converts LPA into phosphatidic acid (PA or 1,2-diacyl-sn-glycerol 3-phosphate) by esterifying an acyl-group to the sn-2 position of the glycerol backbone. PA is then transferred to the inner mitochondrial membrane to continue cardiolipin synthesis. Fourth, magnesium-dependent phosphatidate cytidylyltransferase catalyzes the conversion of PA into CDP-diacylglycerol. Fifth, CDP-diacylglycerol--glycerol-3-phosphate 3-phosphatidyltransferase synthesizes phosphatidylglycerophosphate (PGP). Sixth, phosphatidylglycerophosphatase and protein-tyrosine phosphatase dephosphorylates PGP to form phosphatidylglycerol (PG). Last, cardiolipin synthase catalyzes the synthesis of cardiolipin by transferring a phosphatidyl group from a second CDP-diacylglycerol to PG. It requires a divalent metal cation cofactor.

Reactions among these elements
1. Dihydroxyacetone phosphate + NADH => Glycerol 3-phosphate + NAD; enzyme: Glycerol-3-phosphate dehydrogenase [NAD(+)], cytoplasmic (GPD1)
2. Stearidonoyl-CoA + Glycerol 3-phosphate => Coenzyme A + LysoPA(18:4(6Z,9Z,12Z,15Z)/0:0); enzyme: Glycerol-3-phosphate acyltransferase (GPAM)

Proteins
Glycerol-3-phosphate dehydrogenase [NAD(+)], cytoplasmic (GPD1, P21695); 1-Acyl-sn-glycerol-3-phosphate acyltransferase epsilon (AGPAT5, Q9NUQ2); Phosphatidate cytidylyltransferase 2 (CDS2, O95674); CDP-diacylglycerol--glycerol-3-phosphate 3-phosphatidyltransferase, mitochondrial (PGS1, Q32NB8); Phosphatidylglycerophosphatase and protein-tyrosine phosphatase 1 (PTPMT1, Q8WUK0); Cardiolipin synthase (CRLS1, Q9UJA2); Glycerol-3-phosphate acyltransferase

Genes in the diagram
GPAM

Metabolites
Coenzyme A; Cytidine monophosphate; Cytidine triphosphate; Dihydroxyacetone phosphate; Glycerol 3-phosphate; Hydrogen Ion; LysoPA(18:4(6Z,9Z,12Z,15Z)/0:0); NAD; NADH; PA(18:4(6Z,9Z,12Z,15Z)/16:0); PG(16:0/16:0); Phosphate; Pyrophosphate; Stearidonoyl-CoA; Water

References
PMID 16678169, PMID 21173190, PMID 22409430, PMID 18238778, PMID 16460752, PMID 24549054, PMID 7772607, PMID 14702039, PMID 17974005